# Cysteine and methionine metabolism - Methanoculleus bourgensis MS2
KEGG pathway mbg00270
Organism: Methanoculleus bourgensis MS2 (Prokaryotes > Archaea > Methanobacteriota > Methanoculleus)
The steps and any description are KEGG's general ones. This genome's genes are matched to them by orthology.
Class: Metabolism > Amino acid metabolism

Methionine biosynthesis, aspartate => homoserine => methionine (module M00017, partly present)
1. L-Aspartate => 4-Phospho-L-aspartate. ATP + L-Aspartate <=> ADP + 4-Phospho-L-aspartate (R00480, EC 2.7.2.4). Catalysed by aspartate kinase: nadB (BN140_0104).
2. 4-Phospho-L-aspartate => L-Aspartate 4-semialdehyde. L-Aspartate 4-semialdehyde + Orthophosphate + NADP+ <=> 4-Phospho-L-aspartate + NADPH + H+ (R02291, EC 1.2.1.11). Catalysed by aspartate-semialdehyde dehydrogenase: asd (BN140_1145).
3. L-Aspartate 4-semialdehyde <=> L-Homoserine. L-Homoserine + NAD+ <=> L-Aspartate 4-semialdehyde + NADH + H+ (R01773, EC 1.1.1.3). Catalysed by homoserine dehydrogenase: BN140_1902. Alternatively: L-Homoserine + NADP+ <=> L-Aspartate 4-semialdehyde + NADPH + H+ (R01775, EC 1.1.1.3). Catalysed by homoserine dehydrogenase: BN140_1902.
4. L-Homoserine <=> O-Succinyl-L-homoserine. Reaction R01777. No gene is listed for this step.
5. O-Succinyl-L-homoserine => L-Cystathionine. Reaction R03260. No gene is listed for this step.
6. From the product of step 3: L-Homoserine => O-Phospho-L-homoserine. Reaction R01771. No gene is listed for this step.
7. O-Phospho-L-homoserine => L-Cystathionine. Reaction R13363. No gene is listed for this step.
8. L-Cystathionine => L-Homocysteine. Reaction R01286. No gene is listed for this step.
9. L-Homocysteine => L-Methionine. 5-Methyltetrahydropteroyltri-L-glutamate + L-Homocysteine <=> Tetrahydropteroyltri-L-glutamate + L-Methionine (R04405, EC 2.1.1.14). Catalysed by 5-methyltetrahydropteroyltriglutamate--homocysteine methyltransferase: metE (BN140_1356).

Methionine degradation (module M00035, partly present)
1. L-Methionine => S-Adenosyl-L-methionine. Orthophosphate + Diphosphate + S-Adenosyl-L-methionine <=> ATP + L-Methionine + H2O (R00177, EC 2.5.1.6). Catalysed by S-adenosylmethionine synthetase: mat (BN140_0889).
2. S-Adenosyl-L-methionine => S-Adenosyl-L-homocysteine. Reaction R04858. No gene is listed for this step.
3. S-Adenosyl-L-homocysteine => L-Homocysteine. S-Adenosyl-L-homocysteine + H2O <=> Adenosine + L-Homocysteine (R00192, EC 3.13.2.1). Catalysed by adenosylhomocysteinase: BN140_1764.
4. L-Serine + L-Homocysteine => L-Cystathionine. Reaction R01290. No gene is listed for this step.

Further reactions
- S-Methyl-5-thio-D-ribose 1-phosphate <=> S-Methyl-5-thio-D-ribulose 1-phosphate (R04420, EC 5.3.1.23). Catalysed by methylthioribose-1-phosphate isomerase: BN140_0751.
- 5'-Methylthioadenosine => 5'-S-Methyl-5'-thioinosine. 5'-Methylthioadenosine + H2O <=> 5'-S-Methyl-5'-thioinosine + Ammonia (R09660, EC 3.5.4.31). Catalysed by 5-methylthioadenosine/S-adenosylhomocysteine deaminase: BN140_1079.
- 5'-S-Methyl-5'-thioinosine => S-Methyl-5-thio-D-ribose 1-phosphate. 5'-S-Methyl-5'-thioinosine + Orthophosphate <=> Hypoxanthine + S-Methyl-5-thio-D-ribose 1-phosphate (R09668, EC 2.4.2.44). Catalysed by 5'-methylthioinosine phosphorylase: mtaP (BN140_1080).
- L-Aspartate 4-semialdehyde => L-Homocysteine. Hydrogen sulfide + L-Aspartate 4-semialdehyde + 2 Reduced ferredoxin + 2 H+ <=> L-Homocysteine + H2O + 2 Oxidized ferredoxin (R12505, EC 2.8.1.16). Catalysed by L-aspartate semialdehyde sulfurtransferase: BN140_1854; L-aspartate semialdehyde sulfurtransferase ferredoxin: BN140_1855.
- S-Inosyl-L-homocysteine => S-Adenosyl-L-homocysteine. S-Adenosyl-L-homocysteine + H2O <=> S-Inosyl-L-homocysteine + Ammonia (R00193, EC 3.5.4.28). Catalysed by 5-methylthioadenosine/S-adenosylhomocysteine deaminase: BN140_1079.
- 2-Oxobutanoate <=> (S)-2-Aminobutanoate. (S)-2-Aminobutanoate + 2-Oxoglutarate <=> 2-Oxobutanoate + L-Glutamate (R10991, EC 2.6.1.42). Catalysed by branched-chain amino acid aminotransferase: ilvE (BN140_0716).
- 3-Sulfino-L-alanine => 3-Sulfinylpyruvate. 3-Sulfino-L-alanine + 2-Oxoglutarate <=> 3-Sulfinylpyruvate + L-Glutamate (R02619, EC 2.6.1.1). Catalysed by aspartate aminotransferase: BN140_1176, BN140_1492.
- L-Cysteine <=> Mercaptopyruvate. L-Cysteine + 2-Oxoglutarate <=> Mercaptopyruvate + Glutamate (R00896, EC 2.6.1.1). Catalysed by aspartate aminotransferase: BN140_1176, BN140_1492.
- L-Cysteate <=> 3-Sulfopyruvate. L-Cysteate + 2-Oxoglutarate <=> 3-Sulfopyruvate + L-Glutamate (R02433, EC 2.6.1.1). Catalysed by aspartate aminotransferase: BN140_1176, BN140_1492.
- 3-Phosphonooxypyruvate <=> 3-Phospho-D-glycerate. 3-Phospho-D-glycerate + NAD+ <=> 3-Phosphonooxypyruvate + NADH + H+ (R01513, EC 1.1.1.95). Catalysed by D-3-phosphoglycerate dehydrogenase / 2-oxoglutarate reductase: serA (BN140_0539).
- (2R)-3-Sulfolactate <=> 3-Sulfopyruvate. (2R)-3-Sulfolactate + NAD+ <=> 3-Sulfopyruvate + NADH + H+ (R07136, EC 1.1.1.37). Catalysed by malate dehydrogenase: mdhA (BN140_0851), ldh (BN140_2565).
